Cardiolipin Biosynthesis CL(i-14:0/a-15:0/18:2(9Z,11Z)/i-19:0) (SMP0061167, PW062118)

Organism: Homo sapiens
Category: Disease

Summary:
Cardiolipin (CL) is an important component of the inner mitochondrial membrane where it constitutes about 20% of the total lipid composition. It is essential for the optimal function of numerous enzymes that are involved in mitochondrial energy metabolism. (Wikipedia) Cardiolipin biosynthesis occurs mainly in the mitochondria, but there also exists an alternative synthesis route for CDP-diacylglycerol that takes place in the endoplasmic reticulum. This second route may supplement this pathway. All membrane-localized enzymes are coloured dark green in the image. First, dihydroxyacetone phosphate (or glycerone phosphate) from glycolysis is used by the cytosolic enzyme glycerol-3-phosphate dehydrogenase [NAD(+)] to synthesize sn-glycerol 3-phosphate. Second, the mitochondrial outer membrane enzyme glycerol-3-phosphate acyltransferase esterifies an acyl-group to the sn-1 position of sn-glycerol 3-phosphate to form 1-acyl-sn-glycerol 3-phosphate (lysophosphatidic acid or LPA). Third, the enzyme 1-acyl-sn-glycerol-3-phosphate acyltransferase converts LPA into phosphatidic acid (PA or 1,2-diacyl-sn-glycerol 3-phosphate) by esterifying an acyl-group to the sn-2 position of the glycerol backbone. PA is then transferred to the inner mitochondrial membrane to continue cardiolipin synthesis. Fourth, magnesium-dependent phosphatidate cytidylyltransferase catalyzes the conversion of PA into CDP-diacylglycerol. Fifth, CDP-diacylglycerol--glycerol-3-phosphate 3-phosphatidyltransferase synthesizes phosphatidylglycerophosphate (PGP). Sixth, phosphatidylglycerophosphatase and protein-tyrosine phosphatase dephosphorylates PGP to form phosphatidylglycerol (PG). Last, cardiolipin synthase catalyzes the synthesis of cardiolipin by transferring a phosphatidyl group from a second CDP-diacylglycerol to PG. It requires a divalent metal cation cofactor. Newly synthesized cardiolipins undergo remodeling, a process carried out by the enzyme tafazzin. A mutated tafazzin gene disrupts this post-synthetic remodeling and causes Barth syndrome (BTHS), an X-linked human disease (PMID: 16973164). BTHS patients seem to lack acyl specificity and consequently, many potential cardiolipin species can exist (PMID: 16226238).

Reactions:
1. NADH + Dihydroxyacetone phosphate + Hydrogen Ion => NAD + Glycerol 3-phosphate; catalysed by Glycerol-3-phosphate dehydrogenase [NAD(+)], cytoplasmic (GPD1)
2. Isotetradecanoyl-CoA + Glycerol 3-phosphate => Coenzyme A + LPA(i-14:0/0:0); catalysed by Glycerol-3-phosphate acyltransferase 1, mitochondrial (GPAM)
3. LPA(i-14:0/0:0) + Anteisopentadecanoyl-CoA => Coenzyme A + PA(i-14:0/a-15:0); catalysed by 1-acyl-sn-glycerol-3-phosphate acyltransferase epsilon (AGPAT5)
4. Cytidine triphosphate + PA(i-14:0/a-15:0) => CDP-DG(i-14:0/a-15:0) + Pyrophosphate; catalysed by Phosphatidate cytidylyltransferase 2 (CDS2); EC 2.7.7.41
5. CDP-DG(i-14:0/a-15:0) + Glycerol 3-phosphate => Cytidine monophosphate + PGP(i-14:0/a-15:0); catalysed by CDP-diacylglycerol--glycerol-3-phosphate 3-phosphatidyltransferase, mitochondrial (PGS1); EC 2.7.8.5
6. Water + PGP(i-14:0/a-15:0) => PG(i-14:0/a-15:0) + Phosphate; catalysed by Phosphatidylglycerophosphatase and protein-tyrosine phosphatase 1 (PTPMT1)
7. PG(i-14:0/a-15:0) + CDP-DG(18:2(9Z,11Z)/i-19:0) => Cytidine monophosphate + CL(i-14:0/a-15:0/18:2(9Z,11Z)/i-19:0); catalysed by Cardiolipin synthase (CRLS1)

Linked pathways:
Glycolysis via Dihydroxyacetone phosphate

Proteins:
Phosphatidate cytidylyltransferase 2 (CDS2, O95674); Cardiolipin synthase (CRLS1, Q9UJA2); CDP-diacylglycerol--glycerol-3-phosphate 3-phosphatidyltransferase, mitochondrial (PGS1, Q32NB8); Glycerol-3-phosphate acyltransferase 1, mitochondrial (GPAM, Q9HCL2); Glycerol-3-phosphate dehydrogenase [NAD(+)], cytoplasmic (GPD1, P21695); Phosphatidylglycerophosphatase and protein-tyrosine phosphatase 1 (PTPMT1, Q8WUK0); 1-acyl-sn-glycerol-3-phosphate acyltransferase epsilon (AGPAT5, Q9NUQ2)

Metabolites:
Anteisopentadecanoyl-CoA; CDP-DG(18:2(9Z,11Z)/i-19:0); CDP-DG(i-14:0/a-15:0); CL(i-14:0/a-15:0/18:2(9Z,11Z)/i-19:0); Coenzyme A; Cytidine monophosphate; Cytidine triphosphate; Dihydroxyacetone phosphate; Glycerol 3-phosphate; Hydrogen Ion; Isotetradecanoyl-CoA; LPA(i-14:0/0:0); NAD; NADH; PA(i-14:0/a-15:0); PG(i-14:0/a-15:0); PGP(i-14:0/a-15:0); Phosphate; Pyrophosphate; Water

References:
PMID 16678169, PMID 21173190, PMID 22409430, PMID 18238778, PMID 16460752, PMID 24549054, PMID 7772607, PMID 14702039, PMID 17974005